Pathway: Xylene degradation - Amycolatopsis sp. AA4
KEGG pathway amyc00622
Organism: Amycolatopsis sp. AA4 (Prokaryotes > Bacteria > Actinomycetota > Amycolatopsis)
The steps and any description are KEGG's general ones. This genome's genes are matched to them by orthology.
Class: Metabolism > Xenobiotics biodegradation and metabolism

Reactions
p-Tolualdehyde => Toluate. p-Tolualdehyde + NADP+ + H2O <=> Toluate + NADPH + H+ (R05289, EC 1.2.1.28). Catalysed by benzaldehyde dehydrogenase (NAD): CU254_21080, CU254_29335.
2-Methylbenzaldehyde => o-Toluate. 2-Methylbenzaldehyde + NADP+ + H2O <=> o-Toluate + NADPH + H+ (R05663, EC 1.2.1.28). Catalysed by benzaldehyde dehydrogenase (NAD): CU254_21080, CU254_29335.
3-Methylbenzaldehyde => m-Methylbenzoate. 3-Methylbenzaldehyde + NADP+ + H2O <=> m-Methylbenzoate + NADPH + H+ (R05664, EC 1.2.1.28). Catalysed by benzaldehyde dehydrogenase (NAD): CU254_21080, CU254_29335.
2-Hydroxy-2,4-pentadienoate => 4-Hydroxy-2-oxopentanoate. 2-Hydroxy-2,4-pentadienoate + H2O <=> 4-Hydroxy-2-oxopentanoate (R02601, EC 4.2.1.80). Catalysed by 2-keto-4-pentenoate hydratase: CU254_35765.
4-Hydroxy-2-oxopentanoate => Pyruvate + Acetaldehyde. Acetaldehyde + Pyruvate <=> 4-Hydroxy-2-oxopentanoate (R00750, EC 4.1.3.39). Catalysed by 4-hydroxy 2-oxovalerate aldolase: dmpG (CU254_20390).
Acetaldehyde <=> Acetyl-CoA. Acetaldehyde + CoA + NAD+ <=> Acetyl-CoA + NADH + H+ (R00228, EC 1.2.1.10). Catalysed by acetaldehyde dehydrogenase: CU254_20395.
2-Hydroxy-5-methyl-cis,cis-muconic semialdehyde => 2-Hydroxy-5-methyl-cis,cis-muconate. 2-Hydroxy-5-methyl-cis,cis-muconic semialdehyde + NAD+ + H2O <=> 2-Hydroxy-5-methyl-cis,cis-muconate + NADH + H+ (R05353, EC 1.2.1.85). Catalysed by aminomuconate-semialdehyde/2-hydroxymuconate-6-semialdehyde dehydrogenase: CU254_17660.
2-Hydroxy-5-methyl-cis,cis-muconate <=> 2-Oxo-5-methyl-cis-muconate (R05389, EC 5.3.2.6). Catalysed by 4-oxalocrotonate tautomerase: CU254_12430.
2-Oxo-5-methyl-cis-muconate => 2-Hydroxy-cis-hex-2,4-dienoate. 2-Oxo-5-methyl-cis-muconate <=> 2-Hydroxy-cis-hex-2,4-dienoate + CO2 (R05374, EC 4.1.1.77). Catalysed by 2-oxo-3-hexenedioate decarboxylase: CU254_35760, CU254_17665.
Toluate => cis-1,2-Dihydroxy-4-methylcyclohexa-3,5-diene-1-carboxylate. Toluate + Oxygen + NADH + H+ <=> cis-1,2-Dihydroxy-4-methylcyclohexa-3,5-diene-1-carboxylate + NAD+ (R05290, EC 1.14.12.-). Catalysed by benzoate/toluate 1,2-dioxygenase subunit alpha: benA (CU254_24150); benzoate/toluate 1,2-dioxygenase subunit beta: benB (CU254_24145); benzoate/toluate 1,2-dioxygenase reductase component: CU254_24140.
o-Toluate => 1,2-Dihydroxy-6-methylcyclohexa-3,5-dienecarboxylate. o-Toluate + Oxygen + NADH + H+ <=> 1,2-Dihydroxy-6-methylcyclohexa-3,5-dienecarboxylate + NAD+ (R05428, EC 1.14.12.-). Catalysed by benzoate/toluate 1,2-dioxygenase subunit alpha: benA; benzoate/toluate 1,2-dioxygenase subunit beta: benB; benzoate/toluate 1,2-dioxygenase reductase component: CU254_24140.
m-Methylbenzoate => 1,6-Dihydroxy-5-methylcyclohexa-2,4-dienecarboxylate. m-Methylbenzoate + NADH + Oxygen + H+ <=> 1,6-Dihydroxy-5-methylcyclohexa-2,4-dienecarboxylate + NAD+ (R05665, EC 1.14.12.-). Catalysed by benzoate/toluate 1,2-dioxygenase subunit alpha: benA; benzoate/toluate 1,2-dioxygenase subunit beta: benB; benzoate/toluate 1,2-dioxygenase reductase component: CU254_24140.
Toluate => cis-1,2-Dihydroxy-4-methylcyclohexa-3,5-diene-1-carboxylate. Toluate + Oxygen + NADPH + H+ <=> cis-1,2-Dihydroxy-4-methylcyclohexa-3,5-diene-1-carboxylate + NADP+ (R05291, EC 1.14.12.-). Catalysed by benzoate/toluate 1,2-dioxygenase subunit alpha: benA; benzoate/toluate 1,2-dioxygenase subunit beta: benB; benzoate/toluate 1,2-dioxygenase reductase component: CU254_24140.
